SRR9275397.asm1 (Gibbons-Lab/2021_microbiome_course_data): Purine and Pyrimidine Biosynthesis
Organism: an organism or community that the file does not name
28 reactions and 32 genes.
The model file names no subsystems; reactions are grouped by the subsystem or pathway that their identifiers have in BiGG, VMH, KEGG or MetaCyc, so a group may be only a fragment of its pathway.

- L-Aspartate + GTP + IMP -> N6-(1,2-Dicarboxyethyl)-AMP + GDP + 2 H+ + Phosphate in the cytosol. Adenylosuccinate synthase (EC 6.3.4.4), encoded by k141_0_7.
- N6-(1,2-Dicarboxyethyl)-AMP <-> AMP + Fumarate in the cytosol. Adenylsuccinate lyase (EC 4.3.2.2), encoded by k141_64_9.
- (S)-2-[5-Amino-1-(5-phospho-D-ribosyl)imidazole-4-carboxamido]succinate <-> 5-Amino-1-(5-Phospho-D-ribosyl)imidazole-4-carboxamide + Fumarate in the cytosol. Adenylosuccinate lyase (EC 4.3.2.2), encoded by k141_64_9.
- 10-Formyltetrahydrofolate + 5-Amino-1-(5-Phospho-D-ribosyl)imidazole-4-carboxamide <-> 5-Formamido-1-(5-phospho-D-ribosyl)imidazole-4-carboxamide + 5,6,7,8-Tetrahydrofolate in the cytosol. Phosphoribosylaminoimidazolecarboxamide formyltransferase (EC 2.1.2.3), encoded by k141_134_147 or k141_64_75.
- H2O + IMP <-> 5-Formamido-1-(5-phospho-D-ribosyl)imidazole-4-carboxamide in the cytosol. IMP cyclohydrolase (EC 2.1.2.3, 3.5.4.10), encoded by k141_134_147 or k141_64_75.
- 10-Formyltetrahydrofolate + N1-(5-Phospho-D-ribosyl)glycinamide <-> N2-Formyl-N1-(5-phospho-D-ribosyl)glycinamide + H+ + 5,6,7,8-Tetrahydrofolate in the cytosol. Phosphoribosylglycinamide formyltransferase (EC 2.1.2.2), encoded by k141_108_7 or k141_140_153 or k141_78_127 or k141_78_82.
- ATP + N2-Formyl-N1-(5-phospho-D-ribosyl)glycinamide + L-Glutamine + H2O -> ADP + 2-(Formamido)-N1-(5-phospho-D-ribosyl)acetamidine + L-Glutamate + 2 H+ + Phosphate in the cytosol. Phosphoribosylformylglycinamidine synthase (EC 6.3.5.3), encoded by k141_84_71.
- ATP + 2-(Formamido)-N1-(5-phospho-D-ribosyl)acetamidine -> ADP + 5-amino-1-(5-phospho-D-ribosyl)imidazole + H+ + Phosphate in the cytosol. Phosphoribosylaminoimidazole synthase (EC 6.3.3.1), encoded by k141_78_82.
- 5-amino-1-(5-phospho-D-ribosyl)imidazole + ATP + Bicarbonate -> 5-phosphoribosyl-5-carboxyaminoimidazole + ADP + H+ + Phosphate in the cytosol. Phosphoribosylaminoimidazole carboxylase (EC 6.3.4.18), encoded by k141_140_153 or k141_40_15.
- 5-amino-1-(5-phospho-D-ribosyl)imidazole-4-carboxylate <-> 5-phosphoribosyl-5-carboxyaminoimidazole in the cytosol. Phosphoribosylaminoimidazole carboxylase (mutase rxn) (EC 5.4.99.18), encoded by k141_40_15.
- (S)-Dihydroorotate + Fumarate -> Orotate + Succinate in the cytosol. Fumarate dependent DHORD (EC 1.3.98.1), encoded by k141_108_25 or k141_26_78.
- Orotidine 5'-phosphate + Diphosphate <-> Orotate + 5-Phospho-alpha-D-ribose 1-diphosphate in the cytosol. Orotate phosphoribosyltransferase (EC 2.4.2.10), encoded by k141_78_286.
- L-Glutamine + H2O + 5-Phospho-alpha-D-ribose 1-diphosphate -> L-Glutamate + Diphosphate + 5-Phospho-beta-D-ribosylamine in the cytosol. Glutamine phosphoribosyldiphosphate amidotransferase (EC 2.4.2.14), encoded by k141_108_163 or k141_92_60.
- ATP + Glycine + 5-Phospho-beta-D-ribosylamine <-> ADP + N1-(5-Phospho-D-ribosyl)glycinamide + H+ + Phosphate in the cytosol. Phosphoribosylglycinamide synthase (EC 6.3.4.13), encoded by k141_78_82.
- ATP + Formate + N1-(5-Phospho-D-ribosyl)glycinamide -> ADP + N2-Formyl-N1-(5-phospho-D-ribosyl)glycinamide + H+ + Phosphate in the cytosol. GAR transformylase-T (EC 2.1.2.-), encoded by k141_140_153 or k141_78_127.
- L-Aspartate + Carbamoyl phosphate -> N-Carbamoyl-L-aspartate + H+ + Phosphate in the cytosol. Aspartate carbamoyltransferase (EC 2.1.3.2), encoded by k141_108_161 or k141_26_109 or (k141_26_109 and k141_91_111).
- (S)-Dihydroorotate + H2O <-> N-Carbamoyl-L-aspartate + H+ in the cytosol. Dihydroorotase (EC 3.5.2.3), encoded by k141_108_161 or k141_59_72 or k141_91_111.
- ATP + L-Glutamine + H2O + UTP -> ADP + CTP + L-Glutamate + 2 H+ + Phosphate in the cytosol. CTP synthase (glutamine) (EC 6.3.4.2), encoded by k141_107_22.
- (S)-Dihydroorotate + Ubiquinone-8 -> Orotate + Ubiquinol-8 in the cytosol. Dihydoorotic acid dehydrogenase (quinone8), encoded by k141_26_79 or (k141_26_78 and k141_26_79).
- (S)-Dihydroorotate + Menaquinone 8 -> Menaquinol 8 + Orotate in the cytosol. Dihydroorotic acid (menaquinone-8), encoded by k141_26_78 and k141_26_79.
- (S)-Dihydroorotate + O2 -> Hydrogen peroxide + Orotate in the cytosol. Dihydoorotic acid dehydrogenase  irreversible (EC 1.3.99.11), encoded by k141_26_78 and k141_26_79.
- H2O + IMP + NAD+ -> H+ + NADH + Xanthosine 5'-phosphate in the cytosol. IMP dehydrogenase (EC 1.1.1.205), encoded by k141_134_247 or k141_87_17.
- ATP + Ammonium + Xanthosine 5'-phosphate -> AMP + GMP + 2 H+ + Diphosphate in the cytosol. GMP synthase (EC 6.3.5.2), encoded by k141_116_46 or k141_116_47.
- DATP + GMP <-> DADP + GDP in the cytosol. Guanylate kinase  GMPdATP (EC 2.7.4.8), encoded by k141_64_28.
- ATP + L-Glutamine + H2O + Xanthosine 5'-phosphate -> AMP + L-Glutamate + GMP + 2 H+ + Diphosphate in the cytosol. GMP synthase (EC 6.3.5.2), encoded by k141_116_46 or k141_116_47.
- H+ + Orotidine 5'-phosphate -> CO2 + UMP in the cytosol. Orotidine-5'-phosphate decarboxylase (EC 4.1.1.23), encoded by k141_84_87.
- 5-amino-1-(5-phospho-D-ribosyl)imidazole-4-carboxylate + L-Aspartate + ATP -> (S)-2-[5-Amino-1-(5-phospho-D-ribosyl)imidazole-4-carboxamido]succinate + ADP + H+ + Phosphate in the cytosol. Phosphoribosylaminoimidazolesuccinocarboxamide synthase (EC 6.3.2.6), encoded by k141_147_80.
- Alpha-D-Ribose 5-phosphate + Uracil <-> H2O + Pseudouridine 5 phosphate in the cytosol. YUMP synthetase, encoded by k141_147_83 or k141_78_6 or (k141_64_10 and k141_75_85).

Genes: k141_64_9, k141_0_7, k141_134_147, k141_64_75, k141_140_153, k141_40_15, k141_108_161, k141_26_109, k141_91_111, k141_107_22, k141_26_79, k141_26_78, k141_108_25, k141_59_72, k141_108_7, k141_78_127, k141_78_82, k141_64_28, k141_108_163, k141_92_60, k141_116_46, k141_116_47, k141_134_247, k141_87_17, k141_84_87, k141_78_286, k141_147_80, k141_84_71, k141_147_83, k141_78_6, k141_64_10, k141_75_85